SRR9220193.asm1 (Gibbons-Lab/2021_microbiome_course_data): ATP-driven transport
Organism: an organism or community that the file does not name
12 reactions and 18 genes.
The model file names no subsystems; reactions are grouped by the subsystem or pathway that their identifiers have in BiGG, VMH, KEGG or MetaCyc, so a group may be only a fragment of its pathway.

reaction | equation | compartment | EC | gene rule | PMID
L-arginine transport via ABC system | L-Arginine [extracellular space] + ATP [cytosol] + H2O [cytosol] -> ADP [cytosol] + L-Arginine [cytosol] + H+ [cytosol] + Phosphate [cytosol] | several | 3.6.3.21 | k141_131_34 or k141_186_23 or k141_186_24 or k141_50_14 or k141_50_15 or (k141_131_34 and k141_131_35 and k141_131_36) or (k141_131_35 and k141_186_25 and k141_50_15) | -
L-asparagine transport via ABC system | L-Asparagine [extracellular space] + ATP [cytosol] + H2O [cytosol] -> ADP [cytosol] + L-Asparagine [cytosol] + H+ [cytosol] + Phosphate [cytosol] | several | - | k141_131_34 or k141_186_23 or k141_186_24 or k141_50_14 or k141_50_15 | -
Glycine transport via ABC system | ATP [cytosol] + Glycine [extracellular space] + H2O [cytosol] -> ADP [cytosol] + Glycine [cytosol] + H+ [cytosol] + Phosphate [cytosol] | several | - | k141_131_34 or k141_186_23 or k141_186_24 or k141_50_14 or k141_50_15 | -
L-lysine transport via ABC system | ATP [cytosol] + H2O [cytosol] + L-Lysine [extracellular space] -> ADP [cytosol] + H+ [cytosol] + L-Lysine [cytosol] + Phosphate [cytosol] | several | 3.6.3.21 | k141_131_34 or k141_186_23 or k141_186_24 or k141_186_25 or k141_50_14 or k141_50_15 | -
NAabc | ATP [cytosol] + H2O [cytosol] + Sodium [extracellular space] -> ADP [cytosol] + H+ [cytosol] + Sodium [cytosol] + Phosphate [cytosol] | several | - | k141_4_11 or k141_9_8 | -
NO3abc | ATP [cytosol] + H2O [cytosol] + Nitrate [extracellular space] -> ADP [cytosol] + H+ [cytosol] + Nitrate [cytosol] + Phosphate [cytosol] | several | - | k141_49_13 or (k141_49_13 and k141_49_14 and k141_49_15) | -
PHEabc | ATP [cytosol] + H2O [cytosol] + L-Phenylalanine [extracellular space] -> ADP [cytosol] + H+ [cytosol] + L-Phenylalanine [cytosol] + Phosphate [cytosol] | several | - | k141_131_34 or k141_186_23 or k141_186_24 or k141_50_14 or k141_50_15 | -
Raffinose transport via ABC system (import) | ATP [cytosol] + H2O [cytosol] + Raffinose [extracellular space] -> ADP [cytosol] + H+ [cytosol] + Phosphate [cytosol] + Raffinose [cytosol] | several | - | k141_49_20 | -
L-serine transport via ABC system | ATP [cytosol] + H2O [cytosol] + L-Serine [extracellular space] -> ADP [cytosol] + H+ [cytosol] + Phosphate [cytosol] + L-Serine [cytosol] | several | - | k141_131_34 or k141_186_23 or k141_186_24 or k141_50_14 or k141_50_15 | -
L-threonine transport via ABC system | ATP [cytosol] + H2O [cytosol] + L-Threonine [extracellular space] -> ADP [cytosol] + H+ [cytosol] + Phosphate [cytosol] + L-Threonine [cytosol] | several | - | k141_131_34 or k141_186_23 or k141_186_24 or k141_50_14 or k141_50_15 or (k141_148_4 and k141_148_5 and k141_148_6 and k141_148_7) | -
TRPabc | ATP [cytosol] + H2O [cytosol] + L-Tryptophan [extracellular space] -> ADP [cytosol] + H+ [cytosol] + Phosphate [cytosol] + L-Tryptophan [cytosol] | several | - | k141_131_34 or k141_186_23 or k141_186_24 or k141_50_14 or k141_50_15 | -
TYRabc | ATP [cytosol] + H2O [cytosol] + L-Tyrosine [extracellular space] -> ADP [cytosol] + H+ [cytosol] + Phosphate [cytosol] + L-Tyrosine [cytosol] | several | - | k141_131_34 or k141_186_23 or k141_186_24 or k141_50_14 or k141_50_15 | -

Genes: k141_131_34, k141_186_23, k141_186_24, k141_50_14, k141_50_15, k141_131_35, k141_131_36, k141_186_25, k141_4_11, k141_9_8, k141_49_13, k141_49_14, k141_49_15, k141_49_20, k141_148_4, k141_148_5, k141_148_6, k141_148_7